Transport, Outer Membrane Porin in Escherichia coli str. K-12 substr. MG1655 (part 2 of 2)
Subsystem of iJO1366_Shen2013 (zakandrewking/hindsight), a genome-scale metabolic model of Escherichia coli str. K-12 substr. MG1655. It holds 270 reactions and 7 genes.

reaction | equation | compartment | EC | gene rule | PMID
Glycerol-2-phosphate transport via diffusion (extracellular to periplasm) | Glycerol 2-phosphate [extracellular space] <-> Glycerol 2-phosphate [periplasm] | several | - | ompC or phoE or ompF or ompN | -
Glycerol-3-phosphate transport via diffusion (extracellular to periplasm) | Glycerol 3-phosphate [extracellular space] <-> Glycerol 3-phosphate [periplasm] | several | - | phoE or ompF or ompN or ompC | -
D-glycerate transport via diffusion (extracellular to periplasm) | (R)-Glycerate [extracellular space] <-> (R)-Glycerate [periplasm] | several | - | phoE or ompF or ompN or ompC | -
Glycolate transport via diffusion (extracellular to periplasm) | Glycolate [extracellular space] <-> Glycolate [periplasm] | several | - | phoE or ompF or ompN or ompC | -
Glycerol transport via diffusion (extracellular to periplasm) | Glycerol [extracellular space] <-> Glycerol [periplasm] | several | - | phoE or ompF or ompN or ompC | -
Glycine transport via diffusion (extracellular to periplasm) | Glycine [extracellular space] <-> Glycine [periplasm] | several | - | phoE or ompF or ompN or ompC | -
GMP transport via diffusion (extracellular to periplasm) | GMP [extracellular space] <-> GMP [periplasm] | several | - | ompN or ompC or phoE or ompF | -
Guanosine transport via diffusion (extracellular to periplasm) | Guanosine [extracellular space] <-> Guanosine [periplasm] | several | - | phoE or ompF or ompN or ompC | -
Glutathione (ox) transport via diffusion (extracellular to periplasm) | Oxidized glutathione [extracellular space] <-> Oxidized glutathione [periplasm] | several | - | phoE or ompF or ompN or ompC | -
Glutathione transport via diffusion (extracellular to periplasm) | Reduced glutathione [extracellular space] <-> Reduced glutathione [periplasm] | several | - | phoE or ompF or ompN or ompC | -
GTP transport via diffusion (extracellular to periplasm) | GTP [extracellular space] <-> GTP [periplasm] | several | - | phoE or ompF or ompN or ompC | -
Hydrogen peroxide transport via diffusion (external) | Hydrogen peroxide [extracellular space] <-> Hydrogen peroxide [periplasm] | several | - | phoE or ompF or ompN or ompC | -
H2O transport via diffusion (extracellular to periplasm) | H2O [extracellular space] <-> H2O [periplasm] | several | - | ompA or ompL or ompC or phoE or ompG or ompN or ompF (can also be spontaneous) | -
H2s transport via diffusion (extracellular to periplasm) | Hydrogen sulfide [extracellular space] <-> Hydrogen sulfide [periplasm] | several | - | phoE or ompF or ompN or ompC | -
Hydrogen transport via diffusion (extracellular to periplasm) | Hydrogen [extracellular space] <-> Hydrogen [periplasm] | several | - | phoE or ompF or ompN or ompC | -
3-hydroxycinnamic acid transport via diffusion (extracellular to periplasm) | 3-hydroxycinnamic acid [extracellular space] <-> 3-hydroxycinnamic acid [periplasm] | several | - | phoE or ompF or ompN or ompC | -
Mercury (Hg+2) transport via diffusion (extracellular to periplasm) | Mercury charged 2 [extracellular space] <-> Mercury charged 2 [periplasm] | several | - | phoE or ompF or ompN or ompC | -
L-histidine transport via diffusion (extracellular to periplasm) | L-Histidine [extracellular space] <-> L-Histidine [periplasm] | several | - | phoE or ompF or ompN or ompC | -
L-homoserine transport via diffusion (extracellular to periplasm) | L-Homoserine [extracellular space] <-> L-Homoserine [periplasm] | several | - | phoE or ompF or ompN or ompC | -
3-(3-hydroxyphenyl)propionate transport via diffusion (extracellular to periplasm) | 3-(3-hydroxy-phenyl)propionate [extracellular space] <-> 3-(3-hydroxy-phenyl)propionate [periplasm] | several | - | ompF or ompN or ompC or phoE | -
Hexanoate transport via diffusion (extracellular to periplasm) | Hexanoate (n-C6:0) [extracellular space] <-> Hexanoate (n-C6:0) [periplasm] | several | - | ompC or phoE or ompF or ompN | -
Hypoxanthine transport via diffusion (extracellular to periplasm) | Hypoxanthine [extracellular space] <-> Hypoxanthine [periplasm] | several | - | phoE or ompF or ompN or ompC | -
Proton transport via diffusion (extracellular to periplasm) | H+ [extracellular space] <-> H+ [periplasm] | several | - | ompF or ompN or ompC or phoE | -
L-idonate transport via diffusion (extracellular to periplasm) | L-Idonate [extracellular space] <-> L-Idonate [periplasm] | several | - | phoE or ompF or ompN or ompC | -
L-isoleucine transport via diffusion (extracellular to periplasm) | L-Isoleucine [extracellular space] <-> L-Isoleucine [periplasm] | several | - | phoE or ompF or ompN or ompC | -
IMP transport via diffusion (extracellular to periplasm) | IMP [extracellular space] <-> IMP [periplasm] | several | - | phoE or ompF or ompN or ompC | -
Indole transport via diffusion (extracellular to periplasm) | Indole [extracellular space] <-> Indole [periplasm] | several | - | phoE or ompF or ompN or ompC | -
Inositol transport via diffusion (extracellular to periplasm) | Myo-Inositol [extracellular space] <-> Myo-Inositol [periplasm] | several | - | phoE or ompF or ompN or ompC | -
Isethionate transport via diffusion (extracellular to periplasm) | Isethionic acid [extracellular space] <-> Isethionic acid [periplasm] | several | - | phoE or ompF or ompN or ompC | -
Potassium transport via diffusion (extracellular to periplasm) | Potassium [extracellular space] <-> Potassium [periplasm] | several | - | phoE or ompF or ompN or ompC | -
L-lactate transport via diffusion (extracellular to periplasm) | L-Lactate [extracellular space] <-> L-Lactate [periplasm] | several | - | ompF or ompN or ompC or phoE | -
L-alanyl-D-glutamate transport via diffusion (extracellular to periplasm) | L-alanine-D-glutamate [extracellular space] <-> L-alanine-D-glutamate [periplasm] | several | - | ompC or ompN or phoE or ompF | -
L-alanyl-L-glutamate transport via diffusion (extracellular to periplasm) | L-alanine-L-glutamate [extracellular space] <-> L-alanine-L-glutamate [periplasm] | several | - | ompC or ompN or phoE or ompF | -
Lactose transport via diffusion (extracellular to periplasm) | Lactose [extracellular space] <-> Lactose [periplasm] | several | - | phoE or ompF or ompN or ompC | -
L-leucine transport via diffusion (extracellular to periplasm) | L-Leucine [extracellular space] <-> L-Leucine [periplasm] | several | - | phoE or ompF or ompN or ompC | -
Lipoate transport via diffusion (extracellular to periplasm) | Lipoate [extracellular space] <-> Lipoate [periplasm] | several | - | ompN or ompC or ompF or phoE | -
L-lysine transport via diffusion (extracellular to periplasm) | L-Lysine [extracellular space] <-> L-Lysine [periplasm] | several | - | phoE or ompF or ompN or ompC | -
L-Lyxose transport via diffusion (extracellular to periplasm) | L-Lyxose [extracellular space] <-> L-Lyxose [periplasm] | several | - | phoE or ompF or ompN or ompC | -
D-Malate transport via diffusion (extracellular to periplasm) | D-Malate [extracellular space] <-> D-Malate [periplasm] | several | - | ompC or ompN or phoE or ompF | -
Malate transport via diffusion (extracellular to periplasm) | L-Malate [extracellular space] <-> L-Malate [periplasm] | several | - | phoE or ompF or ompN or ompC | -
Mannose 6-phosphate transport via diffusion (extracellular to periplasm) | D-Mannose 6-phosphate [extracellular space] <-> D-Mannose 6-phosphate [periplasm] | several | - | phoE or ompF or ompN or ompC | -
2-O-alpha-mannosyl-D-glycerate transport via diffusion (extracellular to periplasm) | 2(alpha-D-Mannosyl)-D-glycerate [extracellular space] <-> 2(alpha-D-Mannosyl)-D-glycerate [periplasm] | several | - | phoE or ompF or ompN or ompC | -
D-mannose transport via diffusion (extracellular to periplasm) | D-Mannose [extracellular space] <-> D-Mannose [periplasm] | several | - | phoE or ompF or ompN or ompC | -
Melibiose transport via diffusion (extracellular to periplasm) | Melibiose [extracellular space] <-> Melibiose [periplasm] | several | - | phoE or ompF or ompN or ompC | -
Methanol transport via diffusion (extracellular to periplasm) | Methanol [extracellular space] <-> Methanol [periplasm] | several | - | ompN or ompF or ompC or phoE | -
D-methionine transport via diffusion (extracellular to periplasm) | D-Methionine [extracellular space] <-> D-Methionine [periplasm] | several | - | phoE or ompF or ompN or ompC | -
L-methionine S-oxide diffusion (extracellular) | L-Methionine Sulfoxide [extracellular space] <-> L-Methionine Sulfoxide [periplasm] | several | - | phoE or ompF or ompN or ompC | -
L-methionine R-oxide diffusion (extracellular) | L-methionine-R-sulfoxide [extracellular space] <-> L-methionine-R-sulfoxide [periplasm] | several | - | phoE or ompF or ompN or ompC | -
L-methionine transport via diffusion (extracellular to periplasm) | L-Methionine [extracellular space] <-> L-Methionine [periplasm] | several | - | phoE or ompF or ompN or ompC | -
Magnesium (Mg+2) transport via diffusion (extracellular to periplasm) | Magnesium [extracellular space] <-> Magnesium [periplasm] | several | - | phoE or ompF or ompN or ompC | -
Minocycline transport via diffusion (extracellular to periplasm) | Minocycline [extracellular space] <-> Minocycline [periplasm] | several | - | ompN or ompC or ompF or phoE | -
S-methyl-L-methionine transport via diffusion (extracellular to periplasm) | S-Methyl-L-methionine [extracellular space] <-> S-Methyl-L-methionine [periplasm] | several | - | phoE or ompF or ompN or ompC | -
Mannitol transport via diffusion (extracellular to periplasm) | D-Mannitol [extracellular space] <-> D-Mannitol [periplasm] | several | - | phoE or ompF or ompN or ompC | -
Manganese (Mn+2) transport via diffusion (extracellular to periplasm) | Manganese [extracellular space] <-> Manganese [periplasm] | several | - | phoE or ompF or ompN or ompC | -
Molybdate transport via diffusion (extracellular to periplasm) | Molybdate [extracellular space] <-> Molybdate [periplasm] | several | - | phoE or ompF or ompN or ompC | -
Methanesulfonate transport via diffusion (extracellular to periplasm) | Methanesulfonate [extracellular space] <-> Methanesulfonate [periplasm] | several | - | phoE or ompF or ompN or ompC | -
Nitrious oxide transport via diffusion (extracellular to periplasm) | Nitrous oxide [extracellular space] <-> Nitrous oxide [periplasm] | several | - | phoE or ompF or ompN or ompC | -
Nicotinic acid transport via diffusion (extracellular to periplasm) | Nicotinate [extracellular space] <-> Nicotinate [periplasm] | several | - | phoE or ompF or ompN or ompC | -
Sodium transport via diffusion (extracellular to periplasm) | Sodium [extracellular space] <-> Sodium [periplasm] | several | - | phoE or ompF or ompN or ompC | -
Ammonia transport via diffusion (extracellular to periplasm) | Ammonium [extracellular space] <-> Ammonium [periplasm] | several | - | phoE or ompF or ompN or ompC | -
Nickel transport via diffusion (extracellular to periplasm) | Nickel [extracellular space] <-> Nickel [periplasm] | several | - | phoE or ompF or ompN or ompC | -
NMN transport via diffusion (extracellular to periplasm) | NMN [extracellular space] <-> NMN [periplasm] | several | - | phoE or ompF or ompN or ompC | -
Nitrite transport via diffusion (extracellular to periplasm) | Nitrite [extracellular space] <-> Nitrite [periplasm] | several | - | phoE or ompF or ompN or ompC | -
Nitrate transport via diffusion (extracellular to periplasm) | Nitrate [extracellular space] <-> Nitrate [periplasm] | several | - | ompN or phoE or ompF or ompC | -
Nitric oxide transport via diffusion (extracellular to periplasm) | Nitric oxide [extracellular space] <-> Nitric oxide [periplasm] | several | - | phoE or ompF or ompN or ompC | -
Superoxide anion transport via diffusion (extracellular to periplasm) | Superoxide anion [extracellular space] <-> Superoxide anion [periplasm] | several | - | ompN or ompC or phoE or ompF | -
Oxygen transport via diffusion (extracellular to periplasm) | O2 [extracellular space] <-> O2 [periplasm] | several | - | phoE or ompF or ompN or ompC | -
Octanoate transport via diffusion (extracellular to periplasm) | Octanoate (n-C8:0) [extracellular space] <-> Octanoate (n-C8:0) [periplasm] | several | - | phoE or ompF or ompN or ompC | -
Ornithine transport via diffusion (extracellular to periplasm) | Ornithine [extracellular space] <-> Ornithine [periplasm] | several | - | phoE or ompF or ompN or ompC | -
Orotate transport via diffusion (extracellular to periplasm) | Orotate [extracellular space] <-> Orotate [periplasm] | several | - | ompC or ompN or ompF or phoE | -
Phenethylacetaldehyde transport via diffusion (extracellular to periplasm) | Phenylacetaldehyde [extracellular space] <-> Phenylacetaldehyde [periplasm] | several | - | phoE or ompF or ompN or ompC | -
Phenethylamine transport via diffusion (extracellular to periplasm) | Phenethylamine [extracellular space] <-> Phenethylamine [periplasm] | several | - | phoE or ompF or ompN or ompC | -
L-phenylalanine transport via diffusion (extracellular to periplasm) | L-Phenylalanine [extracellular space] <-> L-Phenylalanine [periplasm] | several | - | phoE or ompF or ompN or ompC | -
Phosphate transport via diffusion (extracellular to periplasm) | Phosphate [extracellular space] <-> Phosphate [periplasm] | several | - | phoE or ompF or ompN or ompC | -
Pantothenate transport via diffusion (extracellular to periplasm) | (R)-Pantothenate [extracellular space] <-> (R)-Pantothenate [periplasm] | several | - | phoE or ompF or ompN or ompC | -
Propanal transport via diffusion (extracellular to periplasm) | Propanal [extracellular space] <-> Propanal [periplasm] | several | - | phoE or ompF or ompN or ompC | -
Propionate transport via diffusion | Propionate (n-C3:0) [extracellular space] <-> Propionate (n-C3:0) [periplasm] | several | - | ompN or ompF or ompC or phoE | -
3-phenylpropionate transport via diffusion (extracellular to periplasm) | Phenylpropanoate [extracellular space] <-> Phenylpropanoate [periplasm] | several | - | phoE or ompF or ompN or ompC | -
Phosphonate transport via diffusion (extracellular to periplasm) | Phosphonate [extracellular space] <-> Phosphonate [periplasm] | several | - | phoE or ompF or ompN or ompC | -
L-Prolinylglycine transport via diffusion (extracellular to periplasm) | L-Prolinylglycine [extracellular space] <-> L-Prolinylglycine [periplasm] | several | - | phoE or ompF or ompN or ompC | -
L-proline transport via diffusion (extracellular to periplasm) | L-Proline [extracellular space] <-> L-Proline [periplasm] | several | - | ompN or ompC or phoE or ompF | -
Psicoselysine transporter via diffusion (extracellular) | Psicoselysine [extracellular space] <-> Psicoselysine [periplasm] | several | - | ompC or ompN or phoE or ompF | -
Phospho-L-serine transport via diffusion (extracellular to periplasm) | O-Phospho-L-serine [extracellular space] <-> O-Phospho-L-serine [periplasm] | several | - | phoE or ompF or ompN or ompC | -
Putrescine transport via diffusion (extracellular to periplasm) | Putrescine [extracellular space] <-> Putrescine [periplasm] | several | - | phoE or ompF or ompN or ompC | -
Pyridoxamine transport via diffusion (extracellular) | Pyridoxamine [extracellular space] <-> Pyridoxamine [periplasm] | several | - | ompC or ompF or ompN or phoE | -
Pyridoxine transport via diffusion (extracellular) | Pyridoxine [extracellular space] <-> Pyridoxine [periplasm] | several | - | ompC or ompF or ompN or phoE | -
Pyridoxal transport via diffusion (extracellular) | Pyridoxal [extracellular space] <-> Pyridoxal [periplasm] | several | - | ompC or ompF or ompN or phoE | -
Pyruvate transport via diffusion (extracellular to periplasm) | Pyruvate [extracellular space] <-> Pyruvate [periplasm] | several | - | phoE or ompF or ompN or ompC | -
Quinate transport via diffusion (extracellular to periplasm) | Quinate [extracellular space] <-> Quinate [periplasm] | several | - | ompC or ompN or phoE or ompF | -
Ribose 5-phosphate transport via diffusion (extracellular to periplasm) | Alpha-D-Ribose 5-phosphate [extracellular space] <-> Alpha-D-Ribose 5-phosphate [periplasm] | several | - | phoE or ompF or ompN or ompC | -
Ribose transport via diffusion (extracellular to periplasm) | D-Ribose [extracellular space] <-> D-Ribose [periplasm] | several | - | phoE or ompF or ompN or ompC | -
L-rhamnose transport via diffusion (extracellular to periplasm) | L-Rhamnose [extracellular space] <-> L-Rhamnose [periplasm] | several | - | ompC or phoE or ompF or ompN | -
D-sorbitol transport via diffusion (extracellular to periplasm) | D-Sorbitol [extracellular space] <-> D-Sorbitol [periplasm] | several | - | phoE or ompF or ompN or ompC | -
Selenate transport via diffusion (extracellular to periplasm) | Selenate [extracellular space] <-> Selenate [periplasm] | several | - | ompN or ompF or ompC or phoE | -
L-serine transport via diffusion (extracellular to periplasm) | L-Serine [extracellular space] <-> L-Serine [periplasm] | several | - | phoE or ompF or ompN or ompC | -
Shikimate transport via diffusion (extracellular to periplasm) | Shikimate [extracellular space] <-> Shikimate [periplasm] | several | - | phoE or ompF or ompN or ompC | -
Selenite transport via diffusion (extracellular to periplasm) | Selenite [extracellular space] <-> Selenite [periplasm] | several | - | ompN or ompF or ompC or phoE | -
SO2 transport via diffusion (extracellular to periplasm) | Sulfur dioxide [extracellular space] <-> Sulfur dioxide [periplasm] | several | - | phoE or ompF or ompN or ompC | -
Sulfite transport via diffusion (extracellular to periplasm) | Sulfite [extracellular space] <-> Sulfite [periplasm] | several | - | phoE or ompF or ompN or ompC | -
Sulfate transport via diffusion (extracellular to periplasm) | Sulfate [extracellular space] <-> Sulfate [periplasm] | several | - | phoE or ompF or ompN or ompC | -
Spermidine transport via diffusion (extracellular to periplasm) | Spermidine [extracellular space] <-> Spermidine [periplasm] | several | - | phoE or ompF or ompN or ompC | -
Succinate transport via diffusion (extracellular to periplasm) | Succinate [extracellular space] <-> Succinate [periplasm] | several | - | phoE or ompF or ompN or ompC | -
Sucrose transport transport via diffusion (extracellular to periplasm) | Sucrose [extracellular space] <-> Sucrose [periplasm] | several | - | phoE or ompF or ompN or ompC | -
Sulfoaceate transport via diffusion (extracellular to periplasm) | Sulfoacetate [extracellular space] <-> Sulfoacetate [periplasm] | several | - | ompN or ompC or phoE or ompF | -
D-tartrate transport via diffusion (extracellular to periplasm) | D-tartrate [extracellular space] <-> D-tartrate [periplasm] | several | - | ompN or ompC or phoE or ompF | -
Tartrate transport via diffusion (extracellular to periplasm) | L-tartrate [extracellular space] <-> L-tartrate [periplasm] | several | - | phoE or ompF or ompN or ompC | -
Taurine transport via diffusion (extracellular to periplasm) | Taurine [extracellular space] <-> Taurine [periplasm] | several | - | phoE or ompF or ompN or ompC | -
Thiocyanate transport via diffusion (extracellular to periplasm) | Thiocyanate [extracellular space] <-> Thiocyanate [periplasm] | several | - | phoE or ompF or ompN or ompC | -
Thymidine transport via diffusion (extracellular to periplasm) | Thymidine [extracellular space] <-> Thymidine [periplasm] | several | - | phoE or ompF or ompN or ompC | -
Thiamine transport via diffusion (extracellular to periplasm) | Thiamin [extracellular space] <-> Thiamin [periplasm] | several | - | phoE or ompF or ompN or ompC | -
Phospho-L-threonine transport via diffusion (extracellular to periplasm) | L-Threonine O-3-phosphate [extracellular space] <-> L-Threonine O-3-phosphate [periplasm] | several | - | phoE or ompF or ompN or ompC | -
L-threonine transport via diffusion (extracellular to periplasm) | L-Threonine [extracellular space] <-> L-Threonine [periplasm] | several | - | phoE or ompF or ompN or ompC | -
Thymine transport via diffusion (extracellular to periplasm) | Thymine [extracellular space] <-> Thymine [periplasm] | several | - | ompF or ompN or ompC or phoE | -
Trimethylamine N-oxide transport via diffusion (extracellular to periplasm) | Trimethylamine N-oxide [extracellular space] <-> Trimethylamine N-oxide [periplasm] | several | - | phoE or ompF or ompN or ompC | -
Trimethylamine transport via diffusion (extracellular to periplasm) | Trimethylamine [extracellular space] <-> Trimethylamine [periplasm] | several | - | phoE or ompF or ompN or ompC | -
Trehalose transport via diffusion (extracellular to periplasm) | Trehalose [extracellular space] <-> Trehalose [periplasm] | several | - | phoE or ompF or ompN or ompC | -
L-tryptophan transport via diffusion (extracellular to periplasm) | L-Tryptophan [extracellular space] <-> L-Tryptophan [periplasm] | several | - | phoE or ompF or ompN or ompC | -
Thiosulfate transport via diffusion (extracellular to periplasm) | Thiosulfate [extracellular space] <-> Thiosulfate [periplasm] | several | - | phoE or ompF or ompN or ompC | -
Tetracycline transport via diffusion (extracellular to periplasm) | Tetracycline [extracellular space] <-> Tetracycline [periplasm] | several | - | ompN or ompC or ompF or phoE | -
Tungstate transport via diffusion (extracellular to periplasm) | Tungstate [extracellular space] <-> Tungstate [periplasm] | several | - | ompC or ompN or phoE or ompF | -
Tyramine transport via diffusion (extracellular to periplasm) | Tyramine [extracellular space] <-> Tyramine [periplasm] | several | - | phoE or ompF or ompN or ompC | -
Phopho-L-tyrosine transport via diffusion (extracellular to periplasm) | Phosphotyrosine [extracellular space] <-> Phosphotyrosine [periplasm] | several | - | ompC or phoE or ompF or ompN | -
L-tyrosine transport via diffusion (extracellular to periplasm) | L-Tyrosine [extracellular space] <-> L-Tyrosine [periplasm] | several | - | phoE or ompF or ompN or ompC | -
UDP-N-acetyl-D-glucosamine transport via diffusion (extracellular to periplasm) | UDP-N-acetyl-D-glucosamine [extracellular space] <-> UDP-N-acetyl-D-glucosamine [periplasm] | several | - | phoE or ompF or ompN or ompC | -
UDP-N-acetyl-D-galactosamine transport via diffusion (extracellular to periplasm) | UDP-N-acetyl-D-galactosamine [extracellular space] <-> UDP-N-acetyl-D-galactosamine [periplasm] | several | - | phoE or ompF or ompN or ompC | -
UDPgalactose transport via diffusion (extracellular to periplasm) | UDPgalactose [extracellular space] <-> UDPgalactose [periplasm] | several | - | phoE or ompF or ompN or ompC | -
UDP-D-glucuronate transport via diffusion (extracellular to periplasm) | UDP-D-glucuronate [extracellular space] <-> UDP-D-glucuronate [periplasm] | several | - | phoE or ompF or ompN or ompC | -
UDPglucose transport via diffusion (extracellular to periplasm) | UDPglucose [extracellular space] <-> UDPglucose [periplasm] | several | - | phoE or ompF or ompN or ompC | -
UMP transport via diffusion (extracellular to periplasm) | UMP [extracellular space] <-> UMP [periplasm] | several | - | ompF or ompN or ompC or phoE | -
Uracil transport via diffusion (extracellular to periplasm) | Uracil [extracellular space] <-> Uracil [periplasm] | several | - | phoE or ompF or ompN or ompC | -
Urea transport via diffusion (extracellular to periplasm) | Urea [extracellular space] <-> Urea [periplasm] | several | - | phoE or ompF or ompN or ompC | -
L-valine transport via diffusion (extracellular to periplasm) | L-Valine [extracellular space] <-> L-Valine [periplasm] | several | - | phoE or ompF or ompN or ompC | -
Xanthine transport via diffusion (extracellular to periplasm) | Xanthine [extracellular space] <-> Xanthine [periplasm] | several | - | phoE or ompF or ompN or ompC | -
XMP transport via diffusion (extracellular to periplasm) | Xanthosine 5'-phosphate [extracellular space] <-> Xanthosine 5'-phosphate [periplasm] | several | - | phoE or ompF or ompN or ompC | -
Xanthosine transport via diffusion (extracellular to periplasm) | Xanthosine [extracellular space] <-> Xanthosine [periplasm] | several | - | phoE or ompF or ompN or ompC | -
L-xylulose transport via diffusion (extracellular to periplasm) | L-Xylulose [extracellular space] <-> L-Xylulose [periplasm] | several | - | phoE or ompF or ompN or ompC | -
D-xylose transport via diffusion (extracellular to periplasm) | D-Xylose [extracellular space] <-> D-Xylose [periplasm] | several | - | phoE or ompF or ompN or ompC | -
Zinc (Zn+2) transport via diffusion (extracellular to periplasm) | Zinc [extracellular space] <-> Zinc [periplasm] | several | - | phoE or ompF or ompN or ompC | -